Pentose phosphate pathway in Clostridium sp Marseille P2538
Subsystem of AGORA2 Clostridium sp Marseille P2538, a genome-scale metabolic model of Clostridium sp Marseille P2538, version 2.01. It holds 20 reactions and 65 genes.

- ATP + 2-deoxy-D-ribose -> 2-deoxy-D-ribose 5-phosphate(2-) + ADP + H+ in the cytosol. Deoxyribokinase (EC 2.7.1.15), encoded by BN6689_RS03290 or BN6689_RS17680 or BN6689_RS13745 or BN6689_RS17390 or BN6689_RS05540. Rhea 30874; KEGG R02750; MetaNetX MNXR97781.
- 2-deoxy-D-ribose 5-phosphate(2-) <-> Acetaldehyde + Glyceraldehyde 3-phosphate in the cytosol. 2-Deoxy-D-ribose-5-phosphate acetaldehyde-lyase (EC 4.1.2.4), encoded by BN6689_RS06725 or BN6689_RS07430 or BN6689_RS00440 or BN6689_RS07435 or BN6689_RS07835. MetaNetX MNXR50871.
- 2-Dehydro-3-deoxy-D-gluconate 6-phosphate <-> Glyceraldehyde 3-phosphate + Pyruvate in the cytosol. 2-dehydro-3-deoxy-D-gluconate-6-phosphate (EC 4.1.2.14), encoded by BN6689_RS01925 or BN6689_RS16365 or BN6689_RS07455. MetaNetX MNXR55318.
- Glyceraldehyde 3-phosphate + Sedoheptulose 7-phosphate <-> D-Erythrose 4-phosphate + D-Fructose 6-phosphate in the cytosol. Transaldolase (EC 2.2.1.2), encoded by BN6689_RS16625 or BN6689_RS04975 or BN6689_RS01190. KEGG R01827; MetaNetX MNXR104715.
- Sedoheptulose 1,7-bisphosphate <-> Dihydroxyacetone phosphate + D-Erythrose 4-phosphate in the cytosol. Sedoheptulose 1,7-bisphosphate D-glyceraldehyde-3-phosphate-lyase (EC 4.1.2.13), encoded by BN6689_RS16405 or BN6689_RS18320 or BN6689_RS16790 or BN6689_RS16535. MetaNetX MNXR2186.
- D-Erythrose 4-phosphate + D-xylulose 5-phosphate(2-) <-> D-Fructose 6-phosphate + Glyceraldehyde 3-phosphate in the cytosol. Transketolase (EC 2.2.1.1), encoded by (BN6689_RS16915 or BN6689_RS07100 or BN6689_RS01200 or BN6689_RS04685 or BN6689_RS16880 or BN6689_RS00430 or BN6689_RS17260 or BN6689_RS17710) or (BN6689_RS16885 or BN6689_RS16920 or BN6689_RS01195 or BN6689_RS17715 or BN6689_RS17265 or BN6689_RS00435 or BN6689_RS07095 or BN6689_RS04680). KEGG R01830; MetaNetX MNXR104869.
- alpha-D-Ribose 5-phosphate + D-xylulose 5-phosphate(2-) <-> Glyceraldehyde 3-phosphate + Sedoheptulose 7-phosphate in the cytosol. Transketolase (EC 2.2.1.1), encoded by (BN6689_RS01200 or BN6689_RS04685 or BN6689_RS16915 or BN6689_RS07100 or BN6689_RS17260 or BN6689_RS17710 or BN6689_RS00430 or BN6689_RS16880) or (BN6689_RS00435 or BN6689_RS07095 or BN6689_RS04680 or BN6689_RS16885 or BN6689_RS16920 or BN6689_RS17265 or BN6689_RS01195 or BN6689_RS17715). MetaNetX MNXR104868.
- ATP + Sedoheptulose 7-phosphate -> ADP + H+ + Sedoheptulose 1,7-bisphosphate in the cytosol. ATPSedoheptulose 7-phosphate 1-phosphotransferase (EC 2.7.1.11), encoded by BN6689_RS02235 or BN6689_RS01165 or BN6689_RS15755. MetaNetX MNXR4174.
- 2-Deoxy-D-ribose 1-phosphate <-> 2-deoxy-D-ribose 5-phosphate(2-) in the cytosol. 2-Deoxy-D-Ribose 1-Phosphate 1, 5-Phosphomutase Ec:5.4.2.7, encoded by BN6689_RS07845. MetaNetX MNXR4396.
- D-Glucose 6-phosphate + NADP+ <-> 6-phospho-D-glucono-1,5-lactone + H+ + NADPH in the cytosol. Glucose 6-Phosphate Dehydrogenase (EC 1.1.1.363, 1.1.1.49), encoded by BN6689_RS08865. Rhea 15844; KEGG R00835; MetaNetX MNXR99907.
- 6-phospho-D-glucono-1,5-lactone + H2O -> 6-Phospho-D-gluconate + H+ in the cytosol. 6-Phosphogluconolactonase (EC 3.1.1.31), encoded by BN6689_RS08855. Rhea 12559; KEGG R02035; MetaNetX MNXR102539.
- 6-Phospho-D-gluconate + NADP+ -> CO2 + NADPH + D-ribulose 5-phosphate(2-) in the cytosol. Phosphogluconate Dehydrogenase (EC 1.1.1.351, 1.1.1.44), encoded by BN6689_RS08860 or BN6689_RS08860. Rhea 10119; KEGG R01528; MetaNetX MNXR100389.
- D-ribulose 5-phosphate(2-) <-> D-xylulose 5-phosphate(2-) in the cytosol. Ribulose 5-Phosphate 3-Epimerase (EC 5.1.3.1), encoded by BN6689_RS05255. KEGG R01529; MetaNetX MNXR104083.
- alpha-D-Ribose 5-phosphate <-> D-ribulose 5-phosphate(2-) in the cytosol. Ribose-5-Phosphate Isomerase (EC 5.3.1.6), encoded by BN6689_RS17220 or BN6689_RS17335. MetaNetX MNXR104084.
- 6-Phospho-D-gluconate + NAD+ -> CO2 + NADH + D-ribulose 5-phosphate(2-) in the cytosol. phosphogluconate dehydrogenase, NAD-dependent, encoded by BN6689_RS08860. MetaNetX MNXR22552.
- alpha-D-Ribose 1-phosphate <-> alpha-D-Ribose 5-phosphate in the cytosol. Phosphopentomutase (EC 5.4.2.-, 5.4.2.2, 5.4.2.7), encoded by BN6689_RS07845. MetaNetX MNXR103115.
- ATP + alpha-D-Ribose 5-phosphate <-> AMP + H+ + 5-Phospho-alpha-D-ribose 1-diphosphate in the cytosol. Phosphoribosylpyrophosphate Synthetase (EC 2.7.6.1), encoded by BN6689_RS00955 or BN6689_RS07880. MetaNetX MNXR103215.
- ATP + D-ribose -> ADP + H+ + alpha-D-Ribose 5-phosphate in the cytosol. Ribokinase (EC 2.7.1.15), encoded by BN6689_RS05540 or BN6689_RS17390 or BN6689_RS03290 or BN6689_RS13745 or BN6689_RS17680. MetaNetX MNXR103431.
- NAD+ + xylitol <-> H+ + NADH + D-xylulose in the cytosol. Xylitol Dehydrogenase (D-Xyulose-Forming) (EC 1.1.1.9), encoded by BN6689_RS16870. MetaNetX MNXR84426.
- ATP + D-xylulose -> ADP + H+ + D-xylulose 5-phosphate(2-) in the cytosol. Xylulokinase (EC 2.7.1.17), encoded by BN6689_RS16615 or BN6689_RS16775 or BN6689_RS12835 or BN6689_RS17865 or BN6689_RS18020 or BN6689_RS03940 or BN6689_RS16570 or BN6689_RS05945 or BN6689_RS18430 or BN6689_RS16925 or BN6689_RS06670 or BN6689_RS16650 or BN6689_RS16530 or BN6689_RS07440 or BN6689_RS16590 or BN6689_RS00470. KEGG R01639; MetaNetX MNXR105255.

Genes: BN6689_RS03290, BN6689_RS17680, BN6689_RS13745, BN6689_RS17390, BN6689_RS05540, BN6689_RS06725, BN6689_RS07430, BN6689_RS00440, BN6689_RS07435, BN6689_RS07835, BN6689_RS01925, BN6689_RS16365, BN6689_RS07455, BN6689_RS16405, BN6689_RS18320, BN6689_RS16790, BN6689_RS16535, BN6689_RS08865, BN6689_RS08860, BN6689_RS02235, BN6689_RS01165, BN6689_RS15755, BN6689_RS08855, BN6689_RS07845, BN6689_RS00955, BN6689_RS07880, BN6689_RS05255, BN6689_RS17220, BN6689_RS17335, BN6689_RS16625, BN6689_RS04975, BN6689_RS01190, BN6689_RS01200, BN6689_RS04685, BN6689_RS16915, BN6689_RS07100, BN6689_RS17260, BN6689_RS17710, BN6689_RS00430, BN6689_RS16880, BN6689_RS00435, BN6689_RS07095, BN6689_RS04680, BN6689_RS16885, BN6689_RS16920, BN6689_RS17265, BN6689_RS01195, BN6689_RS17715, BN6689_RS16615, BN6689_RS16775, BN6689_RS12835, BN6689_RS17865, BN6689_RS18020, BN6689_RS03940, BN6689_RS16570, BN6689_RS05945, BN6689_RS18430, BN6689_RS16925, BN6689_RS06670, BN6689_RS16650, BN6689_RS16530, BN6689_RS07440, BN6689_RS16590, BN6689_RS00470, BN6689_RS16870